868129.3 (emmamglass/ProbioticsAndWomensHealth): Alanine, aspartate and glutamate metabolism
Organism: Prevotella bivia DSM 20514
11 reactions and 18 genes.
The model file names no subsystems; reactions are grouped by the subsystem or pathway that their identifiers have in BiGG, VMH, KEGG or MetaCyc, so a group may be only a fragment of its pathway.
Identifiers like avc:NCTC10951_01568 are KEGG genes, often of other species, which seem to stand in for this genome's matching genes.

1. L-Alanine:NAD+ oxidoreductase (deaminating) (rxn00278_c), EC 1.4.1.1
   H2O + NAD + L-Alanine <=> NADH + NH3 + Pyruvate + H+  (cytosol)
   Genes: avc:NCTC10951_01568

2. ASNN (rxn30618_c), EC 3.5.1.1, 3.5.1.38
   L-Asparagine + H2O => NH3 + L-Aspartate  (cytosol)
   Genes: pje:CRM71_09440 or pit:PIN17_A0197

3. L-ASPARTATE-OXIDASE-RXN (rxn32053_c), EC 1.4.3.16, 1.4.3.2
   H2O + O2 + L-Aspartate => NH3 + H2O2 + Oxaloacetate  (cytosol)
   Genes: pje:CRM71_09565

4. 2-oxoglutarate-glutamate aminotransferase (rxn30355_c), EC 2.6.1.1
   2-Oxoglutarate + L-Aspartate <=> L-Glutamate + Oxaloacetate  (cytosol)
   Genes: pmz:HMPREF0659_A6793

5. GOGAT (rxn27889_c), EC 1.4.1.13
   NADP + 2 L-Glutamate <=> NADPH + 2-Oxoglutarate + L-Glutamine + H+  (cytosol)
   Genes: pit:PIN17_A1472 or cpr:CPR_2463

6. Glutamate Dehydrogenase 2 (rxn27887_c), EC 1.4.1.3, 1.4.1.4
   H2O + NADP + L-Glutamate <=> NADPH + NH3 + 2-Oxoglutarate + H+  (cytosol)
   Genes: pit:PIN17_A1472 or cpr:CPR_2463 or mbj:KQ51_01037 or pit:PIN17_A1094

7. GLUN (rxn30680_c), EC 3.5.1.2, 3.5.1.38, 6.3.5.4
   H2O + L-Glutamine => NH3 + L-Glutamate  (cytosol)
   Genes: pmz:HMPREF0659_A5880 or ctc:CTC_01706 or haxi:HAALTHF_04080n or pfus:ADJ77_02255

8. Glucosamine--Fructose-6-Phosphate Aminotransferase (Isomerizing) (rxn32371_c), EC 2.6.1.16
   L-Glutamine + D-fructose-6-phosphate <=> L-Glutamate + D-Glucosamine phosphate  (cytosol)
   Genes: pdn:HMPREF9137_1359

9. Glutamate-Ammonia Ligase (rxn19836_c), EC 6.3.1.2
   ATP + NH3 + L-Glutamate => ADP + Phosphate + L-Glutamine + H+  (cytosol)
   Genes: pmz:HMPREF0659_A5221 or pje:CRM71_02905

10. L-Aspartate:ammonia ligase (AMP-forming) (rxn00340_c), EC 6.3.1.1, 6.3.5.4
   ATP + NH3 + L-Aspartate => PPi + AMP + 2 H+ + L-Asparagine  (cytosol)
   Genes: pdn:HMPREF9137_1566

11. L-Aspartate ammonia-lyase (rxn00347_c), EC 3.5.1.38, 4.3.1.1
   L-Aspartate <=> NH3 + Fumarate  (cytosol)
   Genes: pdn:HMPREF9137_0739